Cardiolipin Biosynthesis CL(16:0/17:0/a-21:0/i-21:0) (SMP0301927)

Organism: Mus musculus
Category: Metabolite Pathway / Metabolic

Reactions among these elements:
1. Dihydroxyacetone phosphate + NADH => Glycerol 3-phosphate + NAD; catalyst: Glycerol-3-phosphate dehydrogenase [NAD(+)], cytoplasmic (Gpd1)

Proteins:
Glycerol-3-phosphate dehydrogenase [NAD(+)], cytoplasmic (Gpd1, P13707); Glycerol-3-phosphate dehydrogenase [NAD(+)], cytoplasmic (Gpd1, Q5DTS5); 1-Acyl-sn-glycerol-3-phosphate acyltransferase epsilon (Agpat5, Q9D1E8); 1-acyl-sn-glycerol-3-phosphate acyltransferase epsilon (Agpat5, Q8CGN6); Phosphatidate cytidylyltransferase 2 (Cds2, Q99L43); Phosphatidate cytidylyltransferase 2 (Cds2, Q6NSU1); CDP-diacylglycerol--glycerol-3-phosphate 3-phosphatidyltransferase, mitochondrial (Pgs1, Q8BHF7); CDP-diacylglycerol--glycerol-3-phosphate 3-phosphatidyltransferase, mitochondrial (Pgs1, Q8R4R7); Phosphatidylglycerophosphatase and protein-tyrosine phosphatase 1 (Ptpmt1, Q66GT5); Phosphatidylglycerophosphatase and protein-tyrosine phosphatase 1 (Ptpmt1, Q9D622); Glycerol-3-phosphate acyltransferase; Cardiolipin synthase

Genes in the diagram:
Gpam, Crls1

Metabolites:
CDP-DG(a-21:0/i-21:0); Coenzyme A; Cytidine monophosphate; Cytidine triphosphate; Dihydroxyacetone phosphate; Glycerol 3-phosphate; Heptadecanoyl-CoA; Hydrogen Ion; LysoPA(16:0/0:0); NAD; NADH; PG(16:0/16:0); PGP(16:0/17:0); Phosphate; Pyrophosphate; Water

Description:
Cardiolipin (CL) is an important component of the inner mitochondrial membrane where it constitutes about 20% of the total lipid composition. It is essential for the optimal function of numerous enzymes that are involved in mitochondrial energy metabolism (Wikipedia). Cardiolipin biosynthesis occurs mainly in the mitochondria, but there also exists an alternative synthesis route for CDP-diacylglycerol that takes place in the endoplasmic reticulum. This second route may supplement this pathway. All membrane-localized enzymes are coloured dark green in the image. First, dihydroxyacetone phosphate (or glycerone phosphate) from glycolysis is used by the cytosolic enzyme glycerol-3-phosphate dehydrogenase [NAD(+)] to synthesize sn-glycerol 3-phosphate. Second, the mitochondrial outer membrane enzyme glycerol-3-phosphate acyltransferase esterifies an acyl-group to the sn-1 position of sn-glycerol 3-phosphate to form 1-acyl-sn-glycerol 3-phosphate (lysophosphatidic acid or LPA). Third, the enzyme 1-acyl-sn-glycerol-3-phosphate acyltransferase converts LPA into phosphatidic acid (PA or 1,2-diacyl-sn-glycerol 3-phosphate) by esterifying an acyl-group to the sn-2 position of the glycerol backbone. PA is then transferred to the inner mitochondrial membrane to continue cardiolipin synthesis. Fourth, magnesium-dependent phosphatidate cytidylyltransferase catalyzes the conversion of PA into CDP-diacylglycerol. Fifth, CDP-diacylglycerol--glycerol-3-phosphate 3-phosphatidyltransferase synthesizes phosphatidylglycerophosphate (PGP). Sixth, phosphatidylglycerophosphatase and protein-tyrosine phosphatase dephosphorylates PGP to form phosphatidylglycerol (PG). Last, cardiolipin synthase catalyzes the synthesis of cardiolipin by transferring a phosphatidyl group from a second CDP-diacylglycerol to PG. It requires a divalent metal cation cofactor.

References:
PMID 3027100, PMID 3755721, PMID 3015943, PMID 1721057, PMID 16682971, PMID 16141072